Carbohydrate Metabolism in an organism or community that the file does not name
Subsystem of SRR9206461.asm1 (Gibbons-Lab/2021_microbiome_course_data), a genome-scale metabolic model of an organism or community that the file does not name. It holds 3 reactions and 2 genes.
The model file names no subsystems; reactions are grouped by the subsystem or pathway that their identifiers have in BiGG, VMH, KEGG or MetaCyc, so a group may be only a fragment of its pathway.

1. Acetate CoA ligase AMP-forming
   Acetate + ATP -> Acetyl adenylate + Diphosphate  (cytosol)
   Genes: k141_59_173

2. Acetyl adenylate CoA ligase AMP-forming
   Acetyl adenylate + Coenzyme A <-> Acetyl-CoA + AMP  (cytosol)
   Genes: k141_59_173

3. Aldose 1-epimerase, EC 5.1.3.3
   Alpha D-glucose <-> D-Glucose  (cytosol)
   Genes: k141_46_22